One subsystem of EMBL GEMs Desulfomicrobium orale DSM 12838, a genome-scale metabolic model of Desulfomicrobium orale DSM 12838: 4 reactions and 3 genes.
The model file names no subsystems; reactions are grouped by the subsystem or pathway that their identifiers have in BiGG, VMH, KEGG or MetaCyc, so a group may be only a fragment of its pathway.

reaction | equation | compartment | EC | gene rule | PMID
Imidazole glycerol 3 phosphate synthase | L-Glutamine + 5-[(5-phospho-1-deoxyribulos-1-ylamino)methylideneamino]-1-(5-phosphoribosyl)imidazole-4-carboxamide => 5-Amino-1-(5-Phospho-D-ribosyl)imidazole-4-carboxamide + D-erythro-1-(Imidazol-4-yl)glycerol 3-phosphate + L-Glutamate + 2 H+ | cytosol | 2.4.2.-, 4.1.3.-, 4.3.2. | WP_066607133.1 | -
Histidinol phosphate transaminase | L-Glutamate + 3-(Imidazol-4-yl)-2-oxopropyl phosphate => 2-Oxoglutarate + H+ + L-Histidinol phosphate | cytosol | 2.6.1.9 | WP_066608389.1 | -
Ornithine transacetylase | N2-Acetyl-L-ornithine + L-Glutamate <=> N-Acetyl-L-glutamate + L Ornithine | cytosol | 2.3.1.35 | WP_066604685.1 | -
5 deoxyribos 5 ylhomocysteinase | H2O + S-Ribosyl-L-homocysteine => L-Homocysteine + D-Ribose | cytosol | 4.4.1.21 | - | -

Subsystem: Amino acids and related molecules